# O-Antigen repeat unit biosynthesis - Salinibacter ruber M8
KEGG pathway srm00542
Organism: Salinibacter ruber M8 (Prokaryotes > Bacteria > Rhodothermota > Salinibacter)
Projected from a reference pathway through KEGG orthologs, so not all of it need apply to this organism.
Class: Metabolism > Glycan biosynthesis and metabolism

O-antigen is a repetitive glycan polymer synthesized as the most variable part in the lipopolysaccharide (LPS) biosynthesis (map00541). Structural diversity of O-antigen repeat units results from genetic diversity as summarized here for completely sequenced Escherichia coli genomes, many of which are for pathogenic strains.

Genes
rgpG (SRM_00341): Glycosyl transferase N-acetylglucosaminyltransferase [K02851; EC 2.7.8.33, 2.7.8.35]
